A KEGG organism pathway
Organism: Agromyces aureus (Prokaryotes > Bacteria > Actinomycetota > Agromyces) (part 1 of 7)
Derived from the reference map by orthology, which does not show that the pathway is active here.

Reaction sequence 1:
Step 1: Acetyl-CoA + Oxaloacetate <=> Citrate. Citrate + CoA <=> Acetyl-CoA + H2O + Oxaloacetate (R00351, EC 2.3.3.1, 2.3.3.5). Catalysed by citrate synthase: ATC03_07375; 2-methylcitrate synthase: ATC03_00855.
Step 2: Citrate <=> Isocitrate. Citrate <=> cis-Aconitate + H2O (R01325, EC 4.2.1.3). Catalysed by aconitate hydratase: acnA (ATC03_09235). Then: Isocitrate <=> cis-Aconitate + H2O (R01900, EC 4.2.1.3). Catalysed by aconitate hydratase: acnA. Alternatively: Citrate <=> Isocitrate (R01324, EC 4.2.1.3). Catalysed by aconitate hydratase: acnA.
Step 3: Isocitrate <=> 2-Oxoglutarate. Isocitrate + NADP+ <=> Oxalosuccinate + NADPH + H+ (R01899, EC 1.1.1.42). Catalysed by isocitrate dehydrogenase: ATC03_05910. Then: Oxalosuccinate <=> 2-Oxoglutarate + CO2 (R00268, EC 1.1.1.42). Catalysed by isocitrate dehydrogenase: ATC03_05910. Alternatively: Isocitrate + NADP+ <=> 2-Oxoglutarate + CO2 + NADPH + H+ (R00267, EC 1.1.1.42). Catalysed by isocitrate dehydrogenase: ATC03_05910.
Step 4: 2-Oxoglutarate + Enzyme N6-(lipoyl)lysine => [Dihydrolipoyllysine-residue succinyltransferase] S-succinyldihydrolipoyllysine. 2-Oxoglutarate + Thiamin diphosphate <=> 3-Carboxy-1-hydroxypropyl-ThPP + CO2 (R00621, EC 1.2.4.2). Catalysed by multifunctional 2-oxoglutarate metabolism enzyme: kgd (ATC03_13855). Then: 3-Carboxy-1-hydroxypropyl-ThPP + Enzyme N6-(lipoyl)lysine <=> [Dihydrolipoyllysine-residue succinyltransferase] S-succinyldihydrolipoyllysine + Thiamin diphosphate (R03316, EC 1.2.4.2). Catalysed by multifunctional 2-oxoglutarate metabolism enzyme: kgd. Alternatively: 2-Oxoglutarate + Enzyme N6-(lipoyl)lysine <=> [Dihydrolipoyllysine-residue succinyltransferase] S-succinyldihydrolipoyllysine + CO2 (R01700, EC 1.2.4.2). Catalysed by multifunctional 2-oxoglutarate metabolism enzyme: kgd.
Step 5: [Dihydrolipoyllysine-residue succinyltransferase] S-succinyldihydrolipoyllysine => Succinyl-CoA + Enzyme N6-(dihydrolipoyl)lysine. Succinyl-CoA + Enzyme N6-(dihydrolipoyl)lysine <=> CoA + [Dihydrolipoyllysine-residue succinyltransferase] S-succinyldihydrolipoyllysine (R02570, EC 2.3.1.61). Catalysed by multifunctional 2-oxoglutarate metabolism enzyme: kgd.
Step 6: Enzyme N6-(dihydrolipoyl)lysine <=> Enzyme N6-(lipoyl)lysine. Enzyme N6-(dihydrolipoyl)lysine + NAD+ <=> Enzyme N6-(lipoyl)lysine + NADH + H+ (R07618, EC 1.8.1.4). Catalysed by dihydrolipoyl dehydrogenase: ATC03_10395, ATC03_17945.
Step 7: Succinyl-CoA <=> Succinate. ATP + Succinate + CoA <=> ADP + Orthophosphate + Succinyl-CoA (R00405, EC 6.2.1.5). Catalysed by succinyl-CoA synthetase alpha subunit: ATC03_05810; succinyl-CoA synthetase beta subunit: ATC03_05805.
Step 8: Succinate <=> Fumarate. Quinone + Succinate <=> Hydroquinone + Fumarate (R02164, EC 1.3.5.1). Catalysed by succinate dehydrogenase flavoprotein subunit: ATC03_10660, ATC03_14420; succinate dehydrogenase iron-sulfur subunit: ATC03_14425; succinate dehydrogenase cytochrome b subunit: ATC03_14410; succinate dehydrogenase membrane anchor subunit: ATC03_14415.
Step 9: Fumarate <=> (S)-Malate. (S)-Malate <=> Fumarate + H2O (R01082, EC 4.2.1.2). Catalysed by fumarate hydratase, class II: aspA (ATC03_07055).
Step 10: (S)-Malate <=> Oxaloacetate. (S)-Malate + NAD+ <=> Oxaloacetate + NADH + H+ (R00342, EC 1.1.1.37). Catalysed by malate dehydrogenase: ATC03_16005. Alternatively: (S)-Malate + Quinone <=> Oxaloacetate + Hydroquinone (R00361, EC 1.1.5.4). Catalysed by malate dehydrogenase (quinone): ATC03_05535.

Reaction sequence 2:
Step 1: beta-D-Glucose 6-phosphate <=> D-Glucono-1,5-lactone 6-phosphate. beta-D-Glucose 6-phosphate + NADP+ <=> D-Glucono-1,5-lactone 6-phosphate + NADPH + H+ (R02736, EC 1.1.1.363, 1.1.1.49). Catalysed by glucose-6-phosphate 1-dehydrogenase: ATC03_09735. Alternatively: beta-D-Glucose 6-phosphate + NAD+ <=> D-Glucono-1,5-lactone 6-phosphate + NADH + H+ (R10907, EC 1.1.1.363). Catalysed by glucose-6-phosphate 1-dehydrogenase: ATC03_09735.
Step 2: D-Glucono-1,5-lactone 6-phosphate <=> 6-Phospho-D-gluconate. D-Glucono-1,5-lactone 6-phosphate + H2O <=> 6-Phospho-D-gluconate (R02035, EC 3.1.1.31). Catalysed by 6-phosphogluconolactonase: ATC03_09725; 6-phosphogluconolactonase: ATC03_06390, ATC03_14910.
Step 3: 6-Phospho-D-gluconate <=> D-Ribulose 5-phosphate. 6-Phospho-D-gluconate + NADP+ <=> D-Ribulose 5-phosphate + CO2 + NADPH + H+ (R01528, EC 1.1.1.44). Catalysed by 6-phosphogluconate dehydrogenase: ATC03_06820. Alternatively: 6-Phospho-D-gluconate + NAD+ <=> D-Ribulose 5-phosphate + CO2 + NADH + H+ (R10221, EC 1.1.1.343). Catalysed by 6-phosphogluconate dehydrogenase: ATC03_06820.
Step 4: D-Ribulose 5-phosphate <=> D-Xylulose 5-phosphate (R01529, EC 5.1.3.1). Catalysed by ribulose-phosphate 3-epimerase: ATC03_09560.
Step 5: From the product of step 3: D-Ribulose 5-phosphate <=> D-Ribose 5-phosphate. D-Ribose 5-phosphate <=> D-Ribulose 5-phosphate (R01056, EC 5.3.1.6). Catalysed by ribose 5-phosphate isomerase B: ATC03_09120.
Step 6: D-Ribose 5-phosphate + D-Xylulose 5-phosphate <=> Sedoheptulose 7-phosphate + D-Glyceraldehyde 3-phosphate. Sedoheptulose 7-phosphate + D-Glyceraldehyde 3-phosphate <=> D-Ribose 5-phosphate + D-Xylulose 5-phosphate (R01641, EC 2.2.1.1). Catalysed by transketolase: ATC03_09750.
Step 7: Sedoheptulose 7-phosphate + D-Glyceraldehyde 3-phosphate <=> D-Erythrose 4-phosphate + D-Fructose 6-phosphate (R08575, EC 2.2.1.2). Catalysed by transaldolase: ATC03_09745.
Step 8: D-Erythrose 4-phosphate + D-Xylulose 5-phosphate <=> D-Fructose 6-phosphate + D-Glyceraldehyde 3-phosphate. D-Fructose 6-phosphate + D-Glyceraldehyde 3-phosphate <=> D-Erythrose 4-phosphate + D-Xylulose 5-phosphate (R01067, EC 2.2.1.1). Catalysed by transketolase: ATC03_09750.
Step 9: D-Fructose 6-phosphate <=> alpha-D-Glucose 6-phosphate. alpha-D-Glucose 6-phosphate <=> D-Fructose 6-phosphate (R13199, EC 5.3.1.9). Catalysed by glucose-6-phosphate isomerase: ATC03_09740.
Step 10: alpha-D-Glucose 6-phosphate <=> beta-D-Glucose 6-phosphate (R02739, EC 5.3.1.9). Catalysed by glucose-6-phosphate isomerase: ATC03_09740.

Reaction sequence 3:
Step 1: Pyruvate <=> (S)-2-Acetolactate. (S)-2-Acetolactate + CO2 <=> 2 Pyruvate (R00226, EC 2.2.1.6). Catalysed by acetolactate synthase I/II/III large subunit: ATC03_08035, ATC03_14620; acetolactate synthase I/III small subunit: ATC03_08040.
Step 2: (S)-2-Acetolactate <=> 3-Hydroxy-3-methyl-2-oxobutanoic acid (R05071, EC 1.1.1.86). Catalysed by ketol-acid reductoisomerase: ATC03_08045.
Step 3: 3-Hydroxy-3-methyl-2-oxobutanoic acid => (R)-2,3-Dihydroxy-3-methylbutanoate. (R)-2,3-Dihydroxy-3-methylbutanoate + NADP+ <=> 3-Hydroxy-3-methyl-2-oxobutanoic acid + NADPH + H+ (R04440, EC 1.1.1.86). Catalysed by ketol-acid reductoisomerase: ATC03_08045.
* Alternative to steps 2-3: (S)-2-Acetolactate => (R)-2,3-Dihydroxy-3-methylbutanoate. (R)-2,3-Dihydroxy-3-methylbutanoate + NADP+ <=> (S)-2-Acetolactate + NADPH + H+ (R04439, EC 1.1.1.86). Catalysed by ketol-acid reductoisomerase: ATC03_08045.
Step 4: (R)-2,3-Dihydroxy-3-methylbutanoate <=> 3-Methyl-2-oxobutanoic acid. (R)-2,3-Dihydroxy-3-methylbutanoate <=> 3-Methyl-2-oxobutanoic acid + H2O (R04441, EC 4.2.1.9). Catalysed by dihydroxy-acid dehydratase: ATC03_08030.
Step 5: 3-Methyl-2-oxobutanoic acid <=> L-Valine. L-Valine + 2-Oxoglutarate <=> 3-Methyl-2-oxobutanoic acid + L-Glutamate (R01214, EC 2.6.1.42). Catalysed by branched-chain amino acid aminotransferase: ATC03_08120.
Step 6: New starting compound: 2-Oxobutanoate <=> (S)-2-Aceto-2-hydroxybutanoate. Pyruvate + 2-Oxobutanoate <=> (S)-2-Aceto-2-hydroxybutanoate + CO2 (R08648, EC 2.2.1.6). Catalysed by acetolactate synthase I/II/III large subunit: ATC03_08035, ATC03_14620; acetolactate synthase I/III small subunit: ATC03_08040.
Step 7: (S)-2-Aceto-2-hydroxybutanoate <=> (R)-3-Hydroxy-3-methyl-2-oxopentanoate (R05069, EC 1.1.1.86). Catalysed by ketol-acid reductoisomerase: ATC03_08045.
Step 8: (R)-3-Hydroxy-3-methyl-2-oxopentanoate => (R)-2,3-Dihydroxy-3-methylpentanoate. (R)-2,3-Dihydroxy-3-methylpentanoate + NADP+ <=> (R)-3-Hydroxy-3-methyl-2-oxopentanoate + NADPH + H+ (R05068, EC 1.1.1.86). Catalysed by ketol-acid reductoisomerase: ATC03_08045.
Step 9: (R)-2,3-Dihydroxy-3-methylpentanoate <=> (S)-3-Methyl-2-oxopentanoic acid. (R)-2,3-Dihydroxy-3-methylpentanoate <=> (S)-3-Methyl-2-oxopentanoic acid + H2O (R05070, EC 4.2.1.9). Catalysed by dihydroxy-acid dehydratase: ATC03_08030.
Step 10: (S)-3-Methyl-2-oxopentanoic acid <=> L-Isoleucine. L-Isoleucine + 2-Oxoglutarate <=> (S)-3-Methyl-2-oxopentanoic acid + L-Glutamate (R02199, EC 2.6.1.42). Catalysed by branched-chain amino acid aminotransferase: ATC03_08120.

Reaction sequence 4:
Step 1: 5-Phospho-alpha-D-ribose 1-diphosphate + L-Glutamine <=> 5-Phosphoribosylamine. 5-Phosphoribosylamine + Diphosphate + L-Glutamate <=> L-Glutamine + 5-Phospho-alpha-D-ribose 1-diphosphate + H2O (R01072, EC 2.4.2.14). Catalysed by amidophosphoribosyltransferase: ATC03_17690.
Step 2: 5-Phosphoribosylamine <=> 5'-Phosphoribosylglycinamide. ATP + 5-Phosphoribosylamine + Glycine <=> ADP + Orthophosphate + 5'-Phosphoribosylglycinamide (R04144, EC 6.3.4.13). Catalysed by phosphoribosylamine---glycine ligase: ATC03_17740.
Step 3: 5'-Phosphoribosylglycinamide <=> 5'-Phosphoribosyl-N-formylglycinamide. 10-Formyltetrahydrofolate + 5'-Phosphoribosylglycinamide <=> Tetrahydrofolate + 5'-Phosphoribosyl-N-formylglycinamide (R04325, EC 2.1.2.2). Catalysed by phosphoribosylglycinamide formyltransferase 1: ATC03_05825.
Step 4: 5'-Phosphoribosyl-N-formylglycinamide <=> 2-(Formamido)-N1-(5'-phosphoribosyl)acetamidine. ATP + 5'-Phosphoribosyl-N-formylglycinamide + L-Glutamine + H2O <=> ADP + Orthophosphate + 2-(Formamido)-N1-(5'-phosphoribosyl)acetamidine + L-Glutamate (R04463, EC 6.3.5.3). Catalysed by phosphoribosylformylglycinamidine synthase subunit PurS: ATC03_17795; phosphoribosylformylglycinamidine synthase subunit PurQ / glutaminase: ATC03_17800; phosphoribosylformylglycinamidine synthase subunit PurL: ATC03_17835.
Step 5: 2-(Formamido)-N1-(5'-phosphoribosyl)acetamidine <=> Aminoimidazole ribotide. ATP + 2-(Formamido)-N1-(5'-phosphoribosyl)acetamidine <=> ADP + Orthophosphate + Aminoimidazole ribotide (R04208, EC 6.3.3.1). Catalysed by phosphoribosylformylglycinamidine cyclo-ligase: ATC03_17665.
Step 6: Aminoimidazole ribotide <=> 5-Carboxyamino-1-(5-phospho-D-ribosyl)imidazole. ATP + Aminoimidazole ribotide + HCO3- <=> ADP + Orthophosphate + 5-Carboxyamino-1-(5-phospho-D-ribosyl)imidazole (R07404, EC 6.3.4.18). Catalysed by 5-(carboxyamino)imidazole ribonucleotide synthase: ATC03_14265.
Step 7: 5-Carboxyamino-1-(5-phospho-D-ribosyl)imidazole <=> 1-(5-Phospho-D-ribosyl)-5-amino-4-imidazolecarboxylate (R07405, EC 5.4.99.18). Catalysed by 5-(carboxyamino)imidazole ribonucleotide mutase: ATC03_14260.
Step 8: 1-(5-Phospho-D-ribosyl)-5-amino-4-imidazolecarboxylate <=> 1-(5'-Phosphoribosyl)-5-amino-4-(N-succinocarboxamide)-imidazole. ATP + 1-(5-Phospho-D-ribosyl)-5-amino-4-imidazolecarboxylate + L-Aspartate <=> ADP + Orthophosphate + 1-(5'-Phosphoribosyl)-5-amino-4-(N-succinocarboxamide)-imidazole (R04591, EC 6.3.2.6). Catalysed by phosphoribosylaminoimidazole-succinocarboxamide synthase: ATC03_17745.
Step 9: 1-(5'-Phosphoribosyl)-5-amino-4-(N-succinocarboxamide)-imidazole <=> 1-(5'-Phosphoribosyl)-5-amino-4-imidazolecarboxamide. 1-(5'-Phosphoribosyl)-5-amino-4-(N-succinocarboxamide)-imidazole <=> Fumarate + 1-(5'-Phosphoribosyl)-5-amino-4-imidazolecarboxamide (R04559, EC 4.3.2.2). Catalysed by adenylosuccinate lyase: ATC03_19445.
Step 10: 1-(5'-Phosphoribosyl)-5-amino-4-imidazolecarboxamide <=> 1-(5'-Phosphoribosyl)-5-formamido-4-imidazolecarboxamide. 10-Formyltetrahydrofolate + 1-(5'-Phosphoribosyl)-5-amino-4-imidazolecarboxamide <=> Tetrahydrofolate + 1-(5'-Phosphoribosyl)-5-formamido-4-imidazolecarboxamide (R04560, EC 2.1.2.3). Catalysed by phosphoribosylaminoimidazolecarboxamide formyltransferase / IMP cyclohydrolase: purH (ATC03_05830).
Step 11: 1-(5'-Phosphoribosyl)-5-formamido-4-imidazolecarboxamide <=> IMP. IMP + H2O <=> 1-(5'-Phosphoribosyl)-5-formamido-4-imidazolecarboxamide (R01127, EC 3.5.4.10). Catalysed by phosphoribosylaminoimidazolecarboxamide formyltransferase / IMP cyclohydrolase: purH.

Reaction sequence 5:
Step 1: alpha-D-Glucose <=> alpha-D-Glucose 6-phosphate. ATP + alpha-D-Glucose <=> ADP + alpha-D-Glucose 6-phosphate (R01786, EC 2.7.1.2). Catalysed by glucokinase: ATC03_13235; glucokinase: ATC03_05940, ATC03_05995, ATC03_11630. Alternatively: Polyphosphate + alpha-D-Glucose <=> Polyphosphate + alpha-D-Glucose 6-phosphate (R02189, EC 2.7.1.63). Catalysed by polyphosphate glucokinase: ATC03_10460.
Step 2: alpha-D-Glucose 6-phosphate <=> D-Fructose 6-phosphate. Reaction R13199 (ATC03_09740), as in step 9 of reaction sequence 2.
Step 3: D-Fructose 6-phosphate <=> D-Fructose 1,6-bisphosphate. ATP + D-Fructose 6-phosphate <=> ADP + D-Fructose 1,6-bisphosphate (R00756, EC 2.7.1.11). Catalysed by ATP-dependent phosphofructokinase / diphosphate-dependent phosphofructokinase: ATC03_13170.
Step 4: D-Fructose 1,6-bisphosphate <=> Glycerone phosphate + D-Glyceraldehyde 3-phosphate (R01068, EC 4.1.2.13). Catalysed by fructose-bisphosphate aldolase, class II: ATC03_05985, ATC03_07090.
Step 5: Glycerone phosphate <=> D-Glyceraldehyde 3-phosphate. D-Glyceraldehyde 3-phosphate <=> Glycerone phosphate (R01015, EC 5.3.1.1). Catalysed by triosephosphate isomerase (TIM): ATC03_09710.
Step 6: D-Glyceraldehyde 3-phosphate <=> 3-Phospho-D-glyceroyl phosphate. D-Glyceraldehyde 3-phosphate + Orthophosphate + NAD+ <=> 3-Phospho-D-glyceroyl phosphate + NADH + H+ (R01061, EC 1.2.1.12). Catalysed by glyceraldehyde 3-phosphate dehydrogenase (phosphorylating): ATC03_09700, ATC03_14590, ATC03_16880.
Step 7: 3-Phospho-D-glyceroyl phosphate <=> 3-Phospho-D-glycerate. ATP + 3-Phospho-D-glycerate <=> ADP + 3-Phospho-D-glyceroyl phosphate (R01512, EC 2.7.2.3). Catalysed by phosphoglycerate kinase: pgk (ATC03_09705).
Step 8: 3-Phospho-D-glycerate <=> 2-Phospho-D-glycerate. 2-Phospho-D-glycerate <=> 3-Phospho-D-glycerate (R01518, EC 5.4.2.11). Catalysed by 2,3-bisphosphoglycerate-dependent phosphoglycerate mutase: ATC03_06200.
Step 9: 2-Phospho-D-glycerate <=> Phosphoenolpyruvate. 2-Phospho-D-glycerate <=> Phosphoenolpyruvate + H2O (R00658, EC 4.2.1.11). Catalysed by enolase 1/2/3: eno (ATC03_06910).
Step 10: Phosphoenolpyruvate <=> Pyruvate. ATP + Pyruvate <=> ADP + Phosphoenolpyruvate (R00200, EC 2.7.1.40). Catalysed by pyruvate kinase: ATC03_09630.

Reaction sequence 6:
Step 1: 5-Phospho-alpha-D-ribose 1-diphosphate <=> 1-(5-Phospho-D-ribosyl)-ATP. 1-(5-Phospho-D-ribosyl)-ATP + Diphosphate <=> ATP + 5-Phospho-alpha-D-ribose 1-diphosphate (R01071, EC 2.4.2.17). Catalysed by ATP phosphoribosyltransferase: ATC03_09570.
Step 2: 1-(5-Phospho-D-ribosyl)-ATP <=> Phosphoribosyl-AMP. 1-(5-Phospho-D-ribosyl)-ATP + H2O <=> Phosphoribosyl-AMP + Diphosphate (R04035, EC 3.6.1.31). Catalysed by phosphoribosyl-ATP pyrophosphohydrolase: hisE (ATC03_09565).
Step 3: Phosphoribosyl-AMP <=> 5-(5-Phospho-D-ribosylaminoformimino)-1-(5-phosphoribosyl)-imidazole-4-carboxamide. Phosphoribosyl-AMP + H2O <=> 5-(5-Phospho-D-ribosylaminoformimino)-1-(5-phosphoribosyl)-imidazole-4-carboxamide (R04037, EC 3.5.4.19). Catalysed by phosphoribosyl-AMP cyclohydrolase: ATC03_09580.
Step 4: 5-(5-Phospho-D-ribosylaminoformimino)-1-(5-phosphoribosyl)-imidazole-4-carboxamide <=> N-(5'-Phospho-D-1'-ribulosylformimino)-5-amino-1-(5''-phospho-D-ribosyl)-4-imidazolecarboxamide (R04640, EC 5.3.1.16). Catalysed by phosphoribosyl isomerase A: ATC03_12585.
Step 5: N-(5'-Phospho-D-1'-ribulosylformimino)-5-amino-1-(5''-phospho-D-ribosyl)-4-imidazolecarboxamide <=> D-erythro-1-(Imidazol-4-yl)glycerol 3-phosphate. N-(5'-Phospho-D-1'-ribulosylformimino)-5-amino-1-(5''-phospho-D-ribosyl)-4-imidazolecarboxamide + L-Glutamine <=> D-erythro-1-(Imidazol-4-yl)glycerol 3-phosphate + 1-(5'-Phosphoribosyl)-5-amino-4-imidazolecarboxamide + L-Glutamate (R04558, EC 4.3.2.10). Catalysed by imidazole glycerol-phosphate synthase subunit HisF: ATC03_09575; imidazole glycerol-phosphate synthase subunit HisH: ATC03_12590.
Step 6: D-erythro-1-(Imidazol-4-yl)glycerol 3-phosphate <=> 3-(Imidazol-4-yl)-2-oxopropyl phosphate. D-erythro-1-(Imidazol-4-yl)glycerol 3-phosphate <=> 3-(Imidazol-4-yl)-2-oxopropyl phosphate + H2O (R03457, EC 4.2.1.19). Catalysed by imidazoleglycerol-phosphate dehydratase: ATC03_12595.
Step 7: 3-(Imidazol-4-yl)-2-oxopropyl phosphate <=> L-Histidinol phosphate. L-Histidinol phosphate + 2-Oxoglutarate <=> 3-(Imidazol-4-yl)-2-oxopropyl phosphate + L-Glutamate (R03243, EC 2.6.1.9). Catalysed by histidinol-phosphate aminotransferase: ATC03_12600, ATC03_19415.
Step 8: L-Histidinol phosphate <=> L-Histidinol. L-Histidinol phosphate + H2O <=> L-Histidinol + Orthophosphate (R03013, EC 3.1.3.15). Catalysed by histidinol-phosphatase: ATC03_07900.
Step 9: L-Histidinol <=> L-Histidinal. L-Histidinol + NAD+ <=> L-Histidinal + NADH + H+ (R03012, EC 1.1.1.23). Catalysed by histidinol dehydrogenase: ATC03_11490.
Step 10: L-Histidinal <=> L-Histidine. L-Histidinal + H2O + NAD+ <=> L-Histidine + NADH + H+ (R01163, EC 1.1.1.23). Catalysed by histidinol dehydrogenase: ATC03_11490.

Reaction sequence 7:
Step 1: L-Aspartate <=> 4-Phospho-L-aspartate. ATP + L-Aspartate <=> ADP + 4-Phospho-L-aspartate (R00480, EC 2.7.2.4). Catalysed by aspartate kinase: ATC03_05420.
Step 2: 4-Phospho-L-aspartate <=> L-Aspartate 4-semialdehyde. L-Aspartate 4-semialdehyde + Orthophosphate + NADP+ <=> 4-Phospho-L-aspartate + NADPH + H+ (R02291, EC 1.2.1.11). Catalysed by aspartate-semialdehyde dehydrogenase: ATC03_05425.
Step 3: L-Aspartate 4-semialdehyde <=> (2S,4S)-4-Hydroxy-2,3,4,5-tetrahydrodipicolinate. L-Aspartate 4-semialdehyde + Pyruvate <=> (2S,4S)-4-Hydroxy-2,3,4,5-tetrahydrodipicolinate + H2O (R10147, EC 4.3.3.7). Catalysed by 4-hydroxy-tetrahydrodipicolinate synthase: ATC03_12715.
Step 4: (2S,4S)-4-Hydroxy-2,3,4,5-tetrahydrodipicolinate <=> 2,3,4,5-Tetrahydrodipicolinate. 2,3,4,5-Tetrahydrodipicolinate + NAD+ + H2O <=> (2S,4S)-4-Hydroxy-2,3,4,5-tetrahydrodipicolinate + NADH + H+ (R04198, EC 1.17.1.8). Catalysed by 4-hydroxy-tetrahydrodipicolinate reductase: ATC03_12760. Alternatively: 2,3,4,5-Tetrahydrodipicolinate + NADP+ + H2O <=> (2S,4S)-4-Hydroxy-2,3,4,5-tetrahydrodipicolinate + NADPH + H+ (R04199, EC 1.17.1.8). Catalysed by 4-hydroxy-tetrahydrodipicolinate reductase: ATC03_12760.
Step 5: 2,3,4,5-Tetrahydrodipicolinate <=> N-Succinyl-2-L-amino-6-oxoheptanedioate. Succinyl-CoA + 2,3,4,5-Tetrahydrodipicolinate + H2O <=> CoA + N-Succinyl-2-L-amino-6-oxoheptanedioate (R04365, EC 2.3.1.117). Catalysed by 2,3,4,5-tetrahydropyridine-2,6-dicarboxylate N-succinyltransferase: ATC03_07385.
Step 6: N-Succinyl-2-L-amino-6-oxoheptanedioate <=> N-Succinyl-LL-2,6-diaminoheptanedioate. N-Succinyl-LL-2,6-diaminoheptanedioate + 2-Oxoglutarate <=> N-Succinyl-2-L-amino-6-oxoheptanedioate + L-Glutamate (R04475, EC 2.6.1.17). Catalysed by acetylornithine/N-succinyldiaminopimelate aminotransferase: ATC03_12455; N-succinyldiaminopimelate aminotransferase: ATC03_07610.
Step 7: N-Succinyl-LL-2,6-diaminoheptanedioate <=> LL-2,6-Diaminoheptanedioate. N-Succinyl-LL-2,6-diaminoheptanedioate + H2O <=> Succinate + LL-2,6-Diaminoheptanedioate (R02734, EC 3.5.1.18). Catalysed by succinyl-diaminopimelate desuccinylase: ATC03_07390.
Step 8: LL-2,6-Diaminoheptanedioate <=> meso-2,6-Diaminoheptanedioate (R02735, EC 5.1.1.7). Catalysed by diaminopimelate epimerase: ATC03_12640.
Step 9: meso-2,6-Diaminoheptanedioate <=> L-Lysine. meso-2,6-Diaminoheptanedioate <=> L-Lysine + CO2 (R00451, EC 4.1.1.20). Catalysed by diaminopimelate decarboxylase: ATC03_13620.

Reaction sequence 8 (genes listed for only part of it):
Step 1: L-Aspartate <=> 4-Phospho-L-aspartate. Reaction R00480 (ATC03_05420), as in step 1 of reaction sequence 7.
Step 2: 4-Phospho-L-aspartate <=> L-Aspartate 4-semialdehyde. Reaction R02291 (ATC03_05425), as in step 2 of reaction sequence 7.
Step 3: L-Aspartate 4-semialdehyde <=> L-Homoserine. L-Homoserine + NAD+ <=> L-Aspartate 4-semialdehyde + NADH + H+ (R01773, EC 1.1.1.3). Catalysed by homoserine dehydrogenase: ATC03_13615. Alternatively: L-Homoserine + NADP+ <=> L-Aspartate 4-semialdehyde + NADPH + H+ (R01775, EC 1.1.1.3). Catalysed by homoserine dehydrogenase: ATC03_13615.
Step 4: L-Homoserine <=> O-Succinyl-L-homoserine. Succinyl-CoA + L-Homoserine <=> CoA + O-Succinyl-L-homoserine (R01777, EC 2.3.1.46). Catalysed by homoserine O-acetyltransferase/O-succinyltransferase: ATC03_13760.
Step 5: O-Succinyl-L-homoserine <=> L-Cystathionine. O-Succinyl-L-homoserine + L-Cysteine <=> L-Cystathionine + Succinate (R03260, EC 2.5.1.48). Catalysed by cystathionine gamma-synthase: ATC03_03385, ATC03_04900.
Step 6: From the product of step 3: L-Homoserine <=> O-Phospho-L-homoserine. ATP + L-Homoserine <=> ADP + O-Phospho-L-homoserine (R01771, EC 2.7.1.39). Catalysed by homoserine kinase: ATC03_13605.
Step 7: O-Phospho-L-homoserine <=> L-Cystathionine. Reaction R13363. No gene is listed for this step.
Step 8: L-Cystathionine <=> L-Homocysteine. L-Cystathionine + H2O <=> L-Homocysteine + Ammonia + Pyruvate (R01286, EC 4.4.1.13). Catalysed by cysteine-S-conjugate beta-lyase: ATC03_15045.
Step 9: L-Homocysteine <=> L-Methionine. 5-Methyltetrahydrofolate + L-Homocysteine <=> Tetrahydrofolate + L-Methionine (R00946, EC 2.1.1.13). Catalysed by 5-methyltetrahydrofolate--homocysteine methyltransferase: ATC03_01715. Alternatively: 5-Methyltetrahydropteroyltri-L-glutamate + L-Homocysteine <=> Tetrahydropteroyltri-L-glutamate + L-Methionine (R04405, EC 2.1.1.14). Catalysed by 5-methyltetrahydropteroyltriglutamate--homocysteine methyltransferase: ATC03_12620.

Reaction sequence 9:
Step 1: Oxaloacetate <=> Phosphoenolpyruvate. GTP + Oxaloacetate <=> GDP + Phosphoenolpyruvate + CO2 (R00431, EC 4.1.1.32). Catalysed by phosphoenolpyruvate carboxykinase (GTP): ATC03_14555. Alternatively: ITP + Oxaloacetate <=> IDP + Phosphoenolpyruvate + CO2 (R00726, EC 4.1.1.32). Catalysed by phosphoenolpyruvate carboxykinase (GTP): ATC03_14555.
Step 2: Phosphoenolpyruvate <=> 2-Phospho-D-glycerate. Reaction R00658 (eno), as in step 9 of reaction sequence 5.
Step 3: 2-Phospho-D-glycerate <=> 3-Phospho-D-glycerate. Reaction R01518 (ATC03_06200), as in step 8 of reaction sequence 5.
Step 4: 3-Phospho-D-glycerate <=> 3-Phospho-D-glyceroyl phosphate. Reaction R01512 (pgk), as in step 7 of reaction sequence 5.
Step 5: 3-Phospho-D-glyceroyl phosphate <=> D-Glyceraldehyde 3-phosphate. Reaction R01061 (ATC03_09700, ATC03_14590, ATC03_16880), as in step 6 of reaction sequence 5.
Step 6: D-Glyceraldehyde 3-phosphate <=> Glycerone phosphate. Reaction R01015 (ATC03_09710), as in step 5 of reaction sequence 5.
Step 7: Glycerone phosphate + D-Glyceraldehyde 3-phosphate <=> D-Fructose 1,6-bisphosphate. Reaction R01068 (ATC03_05985, ATC03_07090), as in step 4 of reaction sequence 5.
Step 8: D-Fructose 1,6-bisphosphate <=> D-Fructose 6-phosphate. D-Fructose 1,6-bisphosphate + H2O <=> D-Fructose 6-phosphate + Orthophosphate (R00762, EC 3.1.3.11). Catalysed by fructose-1,6-bisphosphatase II: ATC03_07095, glpX (ATC03_07100).

Reaction sequence 10:
Step 1: D-Glyceraldehyde 3-phosphate + Pyruvate <=> 1-Deoxy-D-xylulose 5-phosphate. Pyruvate + D-Glyceraldehyde 3-phosphate <=> 1-Deoxy-D-xylulose 5-phosphate + CO2 (R05636, EC 2.2.1.7). Catalysed by 1-deoxy-D-xylulose-5-phosphate synthase: ATC03_09240.
Step 2: 1-Deoxy-D-xylulose 5-phosphate <=> 2-C-Methyl-D-erythritol 4-phosphate. 2-C-Methyl-D-erythritol 4-phosphate + NADP+ <=> 1-Deoxy-D-xylulose 5-phosphate + NADPH + H+ (R05688, EC 1.1.1.267). Catalysed by 1-deoxy-D-xylulose-5-phosphate reductoisomerase: ATC03_13370.
Step 3: 2-C-Methyl-D-erythritol 4-phosphate <=> 4-(Cytidine 5'-diphospho)-2-C-methyl-D-erythritol. 2-C-Methyl-D-erythritol 4-phosphate + CTP <=> 4-(Cytidine 5'-diphospho)-2-C-methyl-D-erythritol + Diphosphate (R05633, EC 2.7.7.60). Catalysed by 2-C-methyl-D-erythritol 4-phosphate cytidylyltransferase / 2-C-methyl-D-erythritol 2,4-cyclodiphosphate synthase: ATC03_06230.
Step 4: 4-(Cytidine 5'-diphospho)-2-C-methyl-D-erythritol <=> 2-Phospho-4-(cytidine 5'-diphospho)-2-C-methyl-D-erythritol. 4-(Cytidine 5'-diphospho)-2-C-methyl-D-erythritol + ATP <=> 2-Phospho-4-(cytidine 5'-diphospho)-2-C-methyl-D-erythritol + ADP (R05634, EC 2.7.1.148). Catalysed by 4-diphosphocytidyl-2-C-methyl-D-erythritol kinase: ATC03_06745.
Step 5: 2-Phospho-4-(cytidine 5'-diphospho)-2-C-methyl-D-erythritol <=> 2-C-Methyl-D-erythritol 2,4-cyclodiphosphate. 2-Phospho-4-(cytidine 5'-diphospho)-2-C-methyl-D-erythritol <=> 2-C-Methyl-D-erythritol 2,4-cyclodiphosphate + CMP (R05637, EC 4.6.1.12). Catalysed by 2-C-methyl-D-erythritol 4-phosphate cytidylyltransferase / 2-C-methyl-D-erythritol 2,4-cyclodiphosphate synthase: ATC03_06230.
Step 6: 2-C-Methyl-D-erythritol 2,4-cyclodiphosphate <=> 1-Hydroxy-2-methyl-2-butenyl 4-diphosphate. 2-C-Methyl-D-erythritol 2,4-cyclodiphosphate + 2 Reduced ferredoxin <=> 1-Hydroxy-2-methyl-2-butenyl 4-diphosphate + H2O + 2 Oxidized ferredoxin (R08689, EC 1.17.7.1). Catalysed by (E)-4-hydroxy-3-methylbut-2-enyl-diphosphate synthase: ATC03_13325. Alternatively: 1-Hydroxy-2-methyl-2-butenyl 4-diphosphate + H2O + Oxidized flavodoxin <=> 2-C-Methyl-D-erythritol 2,4-cyclodiphosphate + Reduced flavodoxin (R10859, EC 1.17.7.3). Catalysed by (E)-4-hydroxy-3-methylbut-2-enyl-diphosphate synthase: ATC03_13325.
Step 7: 1-Hydroxy-2-methyl-2-butenyl 4-diphosphate <=> Isopentenyl diphosphate. 1-Hydroxy-2-methyl-2-butenyl 4-diphosphate + 2 Reduced ferredoxin + 2 H+ <=> Isopentenyl diphosphate + 2 Oxidized ferredoxin + H2O (R05884, EC 1.17.7.4). Catalysed by 4-hydroxy-3-methylbut-2-en-1-yl diphosphate reductase: ATC03_07080.
Step 8: Isopentenyl diphosphate <=> Dimethylallyl diphosphate (R01123, EC 5.3.3.2). Catalysed by isopentenyl-diphosphate Delta-isomerase: ATC03_11695, ATC03_18110.

Reaction sequence 11:
Step 1: ADP <=> dADP. dADP + Thioredoxin disulfide + H2O <=> Thioredoxin + ADP (R02017, EC 1.17.4.1). Catalysed by ribonucleoside-diphosphate reductase alpha chain: ATC03_03475; ribonucleoside-diphosphate reductase beta chain: ATC03_03480.
Step 2: dADP <=> dATP. ATP + dADP <=> ADP + dATP (R01137, EC 2.7.4.6). Catalysed by nucleoside-diphosphate kinase: ATC03_09860.
Step 3: New starting compound: GDP <=> dGDP. dGDP + Thioredoxin disulfide + H2O <=> GDP + Thioredoxin (R02019, EC 1.17.4.1). Catalysed by ribonucleoside-diphosphate reductase alpha chain: ATC03_03475; ribonucleoside-diphosphate reductase beta chain: ATC03_03480.
Step 4: dGDP <=> dGTP. ATP + dGDP <=> ADP + dGTP (R01857, EC 2.7.4.6). Catalysed by nucleoside-diphosphate kinase: ATC03_09860.
Step 5: New starting compound: CDP <=> dCDP. dCDP + Thioredoxin disulfide + H2O <=> Thioredoxin + CDP (R02024, EC 1.17.4.1). Catalysed by ribonucleoside-diphosphate reductase alpha chain: ATC03_03475; ribonucleoside-diphosphate reductase beta chain: ATC03_03480.
Step 6: dCDP <=> dCTP. ATP + dCDP <=> ADP + dCTP (R02326, EC 2.7.4.6). Catalysed by nucleoside-diphosphate kinase: ATC03_09860.
Step 7: New starting compound: UDP <=> dUDP. dUDP + Thioredoxin disulfide + H2O <=> Thioredoxin + UDP (R02018, EC 1.17.4.1). Catalysed by ribonucleoside-diphosphate reductase alpha chain: ATC03_03475; ribonucleoside-diphosphate reductase beta chain: ATC03_03480.
Step 8: dUDP <=> dUTP. ATP + dUDP <=> ADP + dUTP (R02331, EC 2.7.4.6). Catalysed by nucleoside-diphosphate kinase: ATC03_09860.

Reaction sequence 12 (genes listed for only part of it):
Step 1: Oxaloacetate + Propanoyl-CoA <=> 2-Methylcitrate. 2-Methylcitrate + CoA <=> Propanoyl-CoA + Oxaloacetate + H2O (R00931, EC 2.3.3.5). Catalysed by 2-methylcitrate synthase: ATC03_00855.
Step 2: 2-Methylcitrate <=> 2-Methyl-trans-aconitate. Reaction R11263. No gene is listed for this step.
Step 3: 2-Methyl-trans-aconitate <=> (Z)-But-2-ene-1,2,3-tricarboxylate. Reaction R11264. No gene is listed for this step.
* Alternative to steps 2-3: 2-Methylcitrate <=> (Z)-But-2-ene-1,2,3-tricarboxylate. 2-Methylcitrate <=> (Z)-But-2-ene-1,2,3-tricarboxylate + H2O (R04424, EC 4.2.1.79). Catalysed by 2-methylcitrate dehydratase: ATC03_00850.
Step 4: (Z)-But-2-ene-1,2,3-tricarboxylate <=> (2S,3R)-3-Hydroxybutane-1,2,3-tricarboxylate. (2S,3R)-3-Hydroxybutane-1,2,3-tricarboxylate <=> (Z)-But-2-ene-1,2,3-tricarboxylate + H2O (R04425, EC 4.2.1.99). Catalysed by aconitate hydratase A / 2-methylisocitrate dehydratase: acnA.
Step 5: (2S,3R)-3-Hydroxybutane-1,2,3-tricarboxylate <=> Succinate. (2S,3R)-3-Hydroxybutane-1,2,3-tricarboxylate <=> Pyruvate + Succinate (R00409, EC 4.1.3.30). Catalysed by isocitrate/methylisocitrate lyase: ATC03_03075; methylisocitrate lyase: ATC03_03855.
Step 6: Succinate <=> Fumarate. Reaction R02164 (ATC03_10660, ATC03_14420, ATC03_14425, ATC03_14410, ATC03_14415), as in step 8 of reaction sequence 1.
Step 7: Fumarate <=> (S)-Malate. Reaction R01082 (aspA), as in step 9 of reaction sequence 1.
Step 8: (S)-Malate <=> Oxaloacetate. Reaction R00342 (ATC03_16005), as in step 10 of reaction sequence 1. Alternatively: Reaction R00361 (ATC03_05535), as in step 10 of reaction sequence 1.

Reaction sequence 13:
Step 1: D-Fructose 6-phosphate <=> D-Glucosamine 6-phosphate. L-Glutamine + D-Fructose 6-phosphate <=> L-Glutamate + D-Glucosamine 6-phosphate (R00768, EC 2.6.1.16). Catalysed by glutamine---fructose-6-phosphate transaminase (isomerizing): ATC03_15140.
Step 2: D-Glucosamine 6-phosphate <=> alpha-D-Glucosamine 1-phosphate. alpha-D-Glucosamine 1-phosphate <=> D-Glucosamine 6-phosphate (R02060, EC 5.4.2.10). Catalysed by phosphoglucosamine mutase: ATC03_15150.
Step 3: alpha-D-Glucosamine 1-phosphate <=> N-Acetyl-alpha-D-glucosamine 1-phosphate. Acetyl-CoA + alpha-D-Glucosamine 1-phosphate <=> CoA + N-Acetyl-alpha-D-glucosamine 1-phosphate (R05332, EC 2.3.1.157). Catalysed by bifunctional UDP-N-acetylglucosamine pyrophosphorylase / glucosamine-1-phosphate N-acetyltransferase: glmU (ATC03_06785).

Name of this pathway: Metabolic pathways - Agromyces aureus
KEGG pathway agy01100
Class: Pathway map
